# Fructose and mannose metabolism - Klebsiella pneumoniae subsp. pneumoniae KPNIH32
KEGG pathway kpg00051
Organism: Klebsiella pneumoniae subsp. pneumoniae KPNIH32 (Prokaryotes > Bacteria > Enterobacteria > Klebsiella)
Genes are placed on KEGG's reference pathway by orthology. The organism may not use every step.
Class: Metabolism > Carbohydrate metabolism

Reactions:
  D-Fructose 6-phosphate <=> D-Mannose 6-phosphate. D-Mannose 6-phosphate <=> D-Fructose 6-phosphate (R00772, EC 5.3.1.8). Catalysed by mannose-6-phosphate isomerase: KPNIH32_12395.
  D-Fructose => D-Fructose 6-phosphate. ATP + D-Fructose <=> ADP + D-Fructose 6-phosphate (R00760, EC 2.7.1.4). Catalysed by fructokinase: KPNIH32_05660, KPNIH32_06955, KPNIH32_21725.
  D-Fructose 6-phosphate => D-Fructose 1,6-bisphosphate. ATP + D-Fructose 6-phosphate <=> ADP + D-Fructose 1,6-bisphosphate (R00756, EC 2.7.1.11). Catalysed by 6-phosphofructokinase 1: KPNIH32_00240, KPNIH32_00395; 6-phosphofructokinase 2: KPNIH32_16040.
  D-Fructose 1,6-bisphosphate => D-Fructose 6-phosphate. D-Fructose 1,6-bisphosphate + H2O <=> D-Fructose 6-phosphate + Orthophosphate (R00762, EC 3.1.3.11). Catalysed by fructose-1,6-bisphosphatase II: KPNIH32_26900; fructose-1,6-bisphosphatase I: KPNIH32_02560.
  D-Fructose 1,6-bisphosphate <=> D-Glyceraldehyde 3-phosphate. D-Fructose 1,6-bisphosphate <=> Glycerone phosphate + D-Glyceraldehyde 3-phosphate (R01068, EC 4.1.2.13). Catalysed by fructose-bisphosphate aldolase, class II: KPNIH32_00255, KPNIH32_05720, KPNIH32_23115; fructose-bisphosphate aldolase, class I: KPNIH32_18575.
  D-Glyceraldehyde 3-phosphate <=> Glycerone phosphate (R01015, EC 5.3.1.1). Catalysed by triosephosphate isomerase (TIM): KPNIH32_26920.
  D-Fructose 1-phosphate <=> Glycerone phosphate + D-Glyceraldehyde (R02568, EC 4.1.2.13). Catalysed by fructose-bisphosphate aldolase, class II: KPNIH32_00255, KPNIH32_05720, KPNIH32_23115; fructose-bisphosphate aldolase, class I: KPNIH32_18575.
  D-Fructose 1-phosphate => D-Fructose 1,6-bisphosphate. ATP + D-Fructose 1-phosphate <=> ADP + D-Fructose 1,6-bisphosphate (R13203, EC 2.7.1.56). Catalysed by 1-phosphofructokinase: fruK (KPNIH32_18835).
  D-Fructose => D-Fructose 1-phosphate. Protein N(pi)-phospho-L-histidine + D-Fructose <=> Protein histidine + D-Fructose 1-phosphate (R03232, EC 2.7.1.202). Catalysed by fructose PTS system EIIA component: KPNIH32_13695; fructose PTS system EIIB component: KPNIH32_13685; fructose PTS system EIIBC or EIIC component: KPNIH32_13680, KPNIH32_18830, KPNIH32_24465.
  D-Mannose => D-Mannose 6-phosphate. Protein N(pi)-phospho-L-histidine + D-Mannose <=> Protein histidine + D-Mannose 6-phosphate (R02630, EC 2.7.1.191). Catalysed by mannose PTS system EIIA component: KPNIH32_07235; mannose PTS system EIIAB component: KPNIH32_16860; mannose PTS system EIIC component: KPNIH32_16865; mannose PTS system EIID component: KPNIH32_16870.
  L-Rhamnose <=> L-Rhamnulose (R02437, EC 5.3.1.14). Catalysed by L-rhamnose isomerase: KPNIH32_00340.
  L-Rhamnulose => L-Rhamnulose 1-phosphate. ATP + L-Rhamnulose <=> ADP + L-Rhamnulose 1-phosphate (R03014, EC 2.7.1.5). Catalysed by rhamnulokinase: KPNIH32_00345.
  L-Rhamnulose 1-phosphate => (S)-Lactaldehyde + Glycerone phosphate. L-Rhamnulose 1-phosphate <=> Glycerone phosphate + (S)-Lactaldehyde (R02263, EC 4.1.2.19). Catalysed by rhamnulose-1-phosphate aldolase: KPNIH32_00335.
  2-Dehydro-3-deoxy-L-rhamnonate => (S)-Lactaldehyde. 2-Dehydro-3-deoxy-L-rhamnonate <=> (S)-Lactaldehyde + Pyruvate (R02261, EC 4.1.2.53). Catalysed by 2-dehydro-3-deoxy-L-rhamnonate aldolase: KPNIH32_19100.
  D-Sorbitol <=> D-Fructose. D-Sorbitol + NAD+ <=> D-Fructose + NADH + H+ (R00875, EC 1.1.1.14). Catalysed by L-iditol 2-dehydrogenase: KPNIH32_10760.
  alpha-D-Glucose <=> D-Fructose (R00878, EC 5.3.1.5). Catalysed by xylose isomerase: KPNIH32_03060, KPNIH32_26530.
  D-Sorbitol => Sorbitol 6-phosphate. Protein N(pi)-phospho-L-histidine + D-Sorbitol <=> Protein histidine + Sorbitol 6-phosphate (R05820, EC 2.7.1.198). Catalysed by glucitol/sorbitol PTS system EIIA component: KPNIH32_21530; glucitol/sorbitol PTS system EIIB component: srlE (KPNIH32_21525); glucitol/sorbitol PTS system EIIC component: srlA (KPNIH32_21520).
  Sorbitol 6-phosphate <=> Sorbose 1-phosphate. Sorbitol 6-phosphate + NADP+ <=> Sorbose 1-phosphate + NADPH + H+ (R03234, EC 1.1.1.-). Catalysed by L-sorbose 1-phosphate reductase: KPNIH32_01330.
  Sorbitol 6-phosphate <=> D-Fructose 6-phosphate. Sorbitol 6-phosphate + NAD+ <=> D-Fructose 6-phosphate + NADH + H+ (R07133, EC 1.1.1.140). Catalysed by sorbitol-6-phosphate 2-dehydrogenase: KPNIH32_01355, KPNIH32_21535.
  L-Fucose <=> L-Fuculose (R03163, EC 5.3.1.25, 5.3.1.3). Catalysed by L-fucose/D-arabinose isomerase: fucI (KPNIH32_22140).
  L-Fuculose => L-Fuculose 1-phosphate. ATP + L-Fuculose <=> ADP + L-Fuculose 1-phosphate (R03241, EC 2.7.1.51). Catalysed by L-fuculokinase: KPNIH32_22145.
  L-Fuculose 1-phosphate => (S)-Lactaldehyde + Glycerone phosphate. L-Fuculose 1-phosphate <=> Glycerone phosphate + (S)-Lactaldehyde (R02262, EC 4.1.2.17). Catalysed by L-fuculose-phosphate aldolase: KPNIH32_22125.
  D-Allulose 6-phosphate <=> D-Fructose 6-phosphate (R09031, EC 5.1.3.-). Catalysed by D-allulose-6-phosphate 3-epimerase: KPNIH32_13465, KPNIH32_13700.
  L-Sorbose => Sorbose 1-phosphate. Protein N(pi)-phospho-L-histidine + L-Sorbose <=> Protein histidine + Sorbose 1-phosphate (R04076, EC 2.7.1.206). Catalysed by sorbose PTS system EIIA component: KPNIH32_01350; sorbose PTS system EIIB component: KPNIH32_01345; sorbose PTS system EIIC component: KPNIH32_01340; sorbose PTS system EIID component: KPNIH32_01335.
  alpha-L-Fucopyranose <=> beta-L-Fucopyranose (R10764, EC 5.1.3.29). Catalysed by L-fucose mutarotase: KPNIH32_22150.
  Mannitol <=> D-Fructose. Mannitol + NAD+ <=> D-Fructose + NADH + H+ (R00868, EC 1.1.1.11). Catalysed by D-arabinitol 4-dehydrogenase: KPNIH32_18545.
  D-Mannitol 1-phosphate <=> Mannitol. D-Mannitol 1-phosphate + H2O <=> Mannitol + Orthophosphate (R02167, EC 3.1.3.22). Catalysed by mannitol-1-/sugar-/sorbitol-6-phosphatase: KPNIH32_19275; mannitol-1-/sugar-/sorbitol-6-/2-deoxyglucose-6-phosphatase: KPNIH32_11010, KPNIH32_18530.
  Mannitol => D-Mannitol 1-phosphate. Protein N(pi)-phospho-L-histidine + Mannitol <=> Protein histidine + D-Mannitol 1-phosphate (R02704, EC 2.7.1.197). Catalysed by mannitol PTS system EIIA component: KPNIH32_13360.
